Path2Models BMID000000141530: Reactions with no subsystem (part 3 of 5)
Organism: Arthrobacter chlorophenolicus (strain A6 / ATCC 700700 / DSM 12829 / JCM 12360)
725 reactions and 596 genes.

- CoA + CO(2) + a 3-oxo-behenoyl-[acp] ⇌ icosanoyl-CoA(4-) + a malonyl-[acp] in the intracellular. MNXR24531_i (EC 2.3.1.41), encoded by MetaCyc_GH1A_4680_MONOMER or MetaCyc_GH1A_350_MONOMER or MetaCyc_GH1A_450_MONOMER or MetaCyc_GH1A_2253_MONOMER or MetaCyc_GH1A_2251_MONOMER or MetaCyc_GH1A_2417_MONOMER.
- CO(2) + a 3-oxo-decanoyl-[acp] + holo-[acyl-carrier protein] ⇌ an octanoyl-[acp] + a malonyl-[acp] in the intracellular. MNXR37882_i (EC 2.3.1.41), no gene assigned.
- H(+) + an octanoyl-[acp] + malonyl-CoA ⇌ CoA + CO(2) + a 3-oxo-decanoyl-[acp] in the intracellular. MNXR63794_i (EC 2.3.1.41), encoded by MetaCyc_GH1A_4680_MONOMER or MetaCyc_GH1A_350_MONOMER or MetaCyc_GH1A_2253_MONOMER or MetaCyc_GH1A_2251_MONOMER or MetaCyc_GH1A_2417_MONOMER.
- CoA + 3-methyl-2-oxobutanoate + NAD(+) ⇌ NADH(2-) + CO(2) + isobutyryl-CoA in the intracellular. 3-methyl-2-oxobutanoate:NAD+ oxidoreductase (CoA-mehtylpropanoylating) (EC 1.2.1.25), encoded by MetaCyc_GH1A_1426_MONOMER. KEGG R01210.
- CO(2) + NH4(+) + an L-amino acid ⇌ N-carbamoyl-L-amino acid + H2O in the intracellular. N-carbamoyl-L-amino acid amidohydrolase (EC 3.5.1.87), encoded by MetaCyc_GH1A_3578_MONOMER. KEGG R05782.
- 2 H(+) + a [2-oxoglutarate dehydrogenase E2 protein] N6-lipoyl-L-lysine + 2-oxoglutarate ⇌ a [2-oxoglutarate dehydrogenase E2 protein] N6-S-succinyldihydrolipoyl-L-lysine + CO(2) in the intracellular. MNXR19607_i (EC 1.2.4.2), no gene assigned.
- H(+) + a [2-oxoglutarate dehydrogenase E2 protein] N6-dihydrolipoyl-L-lysine + succinyl-CoA ⇌ CoA + a [2-oxoglutarate dehydrogenase E2 protein] N6-S-succinyldihydrolipoyl-L-lysine in the intracellular. MNXR63852_i (EC 2.3.1.61), encoded by MetaCyc_GH1A_1635_MONOMER.
- (S)-3-methyl-2-oxovalerate + an [apo BCAA dehydrogenase E2 protein] N6-lipoyl-L-lysine ⇌ [lipoamide acyltransferase] N6-S-[2-methylbutanoyl]dihydrolipoyl-L-lysine + CO(2) in the intracellular. MNXR20554_i (EC 1.2.4.4), encoded by MetaCyc_GH1A_2960_MONOMER or MetaCyc_GH1A_3881_MONOMER.
- 2-methylbutanoyl-CoA + an [apo BCAA dehydrogenase E2 protein] N6-dihydrolipoyl-L-lysine ⇌ [lipoamide acyltransferase] N6-S-[2-methylbutanoyl]dihydrolipoyl-L-lysine + CoA in the intracellular. MNXR37192_i (EC 2.3.1.168), no gene assigned.
- CoA + 2-oxoglutarate + NAD(+) ⇌ NADH(2-) + CO(2) + succinyl-CoA in the intracellular. MNXR61625_i, encoded by MetaCyc_GH1A_1636_MONOMER.
- ADP + phosphate + succinyl-CoA ⇌ CoA + succinate(2-) + ATP in the intracellular. MNXR64187_i (EC 6.2.1.5), encoded by MetaCyc_GH1A_952_MONOMER or MetaCyc_GH1A_951_MONOMER.
- H(+) + succinate(2-) + cystathionine ⇌ L-cysteine zwitterion + O-succinyl-L-homoserinate(1-) in the intracellular. R02508 (EC 2.5.1.48), encoded by Achl_0844 or Achl_2761. KEGG R02508.
- H(+) + diphosphate(3-) + AMP + desacetylmycothiol ⇌ ATP + 6-(alpha-D-glucosazaniumyl)-1D-myo-inositol + L-cysteine zwitterion in the intracellular. MNXR55151_i (EC 6.3.1.13), encoded by MetaCyc_GH1A_1949_MONOMER.
- (5-hydroxyindol-3-yl)acetaldehyde + L-cysteine zwitterion ⇌ 5-hydroxyindole thiazolidine carboxylate + H2O in the intracellular. MNXR21031_i, no gene assigned.
- CoA + O-succinyl-L-homoserinate(1-) ⇌ L-homoserine zwitterion + succinyl-CoA in the intracellular. MNXR61980_i (EC 2.3.1.46), no gene assigned.
- CoA + 3-oxoadipyl-CoA(5-) ⇌ acetyl-CoA(4-) + succinyl-CoA in the intracellular. MNXR63213_i (EC 2.3.1.174), encoded by MetaCyc_GH1A_3120_MONOMER.
- H(+) + CoA + succinate(2-) + GTP ⇌ GDP(2-) + phosphate + succinyl-CoA in the intracellular. MNXR64188_i (EC 6.2.1.4), encoded by MetaCyc_GH1A_952_MONOMER.
- succinate(2-) + 4-methyl-3-oxoadipyl-CoA ⇌ 4-methyl-3-oxoadipate + succinyl-CoA in the intracellular. MNXR62144_i (EC 2.8.3.6), encoded by MetaCyc_GH1A_3912_MONOMER or MetaCyc_GH1A_4699_MONOMER.
- 3-oxoadipate + succinyl-CoA ⇌ 3-oxoadipyl-CoA(5-) + succinate(2-) in the intracellular. MNXR61631_i (EC 2.8.3.6), encoded by MetaCyc_GH1A_3912_MONOMER or MetaCyc_GH1A_4699_MONOMER.
- 3-oxo monocarboxylic acid + succinyl-CoA ⇌ 3-oxo-fatty acyl-CoA(4-) + succinate(2-) in the intracellular. MNXR61630_i (EC 2.8.3.5), encoded by MetaCyc_GH1A_654_MONOMER or MetaCyc_GH1A_656_MONOMER or MetaCyc_GH1A_1432_MONOMER or MetaCyc_GH1A_1433_MONOMER or MetaCyc_GH1A_3913_MONOMER or MetaCyc_GH1A_4698_MONOMER.
- H(+) + NADH(2-) + 3-oxo-fatty acyl-CoA(4-) ⇌ a (3S)-3-hydroxyacyl-CoA + NAD(+) in the intracellular. MNXR61444_i (EC 1.1.1.211, 1.1.1.35), encoded by MetaCyc_GH1A_1677_MONOMER.
- H2O + a trans-2-enoyl-CoA ⇌ a (3S)-3-hydroxyacyl-CoA in the intracellular. MNXR20333_i (EC 4.2.1.17, 4.2.1.74), encoded by MetaCyc_GH1A_640_MONOMER or MetaCyc_GH1A_3016_MONOMER or MetaCyc_GH1A_3110_MONOMER or MetaCyc_GH1A_3119_MONOMER or MetaCyc_GH1A_3367_MONOMER.
- H(+) + NADH(2-) + a crotonyl-[acp] ⇌ a butyryl-[acp] + NAD(+) in the intracellular. MNXR23948_i (EC 1.3.1.9), no gene assigned.
- H(+) + a butyryl-[acp] + malonyl-CoA ⇌ CoA + CO(2) + a 3-oxo-hexanoyl-[acp] in the intracellular. MNXR63792_i (EC 2.3.1.41), encoded by MetaCyc_GH1A_4680_MONOMER or MetaCyc_GH1A_350_MONOMER or MetaCyc_GH1A_2253_MONOMER or MetaCyc_GH1A_2251_MONOMER or MetaCyc_GH1A_2417_MONOMER.
- CO(2) + a 3-oxo-hexanoyl-[acp] + holo-[acyl-carrier protein] ⇌ a butyryl-[acp] + a malonyl-[acp] in the intracellular. MNXR37880_i (EC 2.3.1.41), encoded by MetaCyc_GH1A_4680_MONOMER or MetaCyc_GH1A_350_MONOMER or MetaCyc_GH1A_2253_MONOMER.
- CO(2) + a 3-oxoacyl-[acp] + holo-[acyl-carrier protein] ⇌ a malonyl-[acp] + acyl-[acyl-carrier protein] in the intracellular. MNXR61508_i (EC 2.3.1.41), encoded by MetaCyc_GH1A_4680_MONOMER or MetaCyc_GH1A_350_MONOMER or MetaCyc_GH1A_2253_MONOMER or MetaCyc_GH1A_2251_MONOMER or MetaCyc_GH1A_2417_MONOMER.
- CO(2) + an acetoacetyl-[acp] + holo-[acyl-carrier protein] ⇌ acetyl-[acyl-carrier protein] + a malonyl-[acp] in the intracellular. MNXR47463_i (EC 2.3.1.41), encoded by MetaCyc_GH1A_4680_MONOMER or MetaCyc_GH1A_350_MONOMER or MetaCyc_GH1A_450_MONOMER.
- a cis-delta19-C38:1-[acp] + a malonyl-[acp] ⇌ a cis-delta21-3-oxo-C40:1-[acp] + CO(2) + holo-[acyl-carrier protein] in the intracellular. MNXR64018_i (EC 2.3.1.41), encoded by MetaCyc_GH1A_4680_MONOMER or MetaCyc_GH1A_350_MONOMER or MetaCyc_GH1A_2253_MONOMER.
- a palmitoyl-[acp] + a malonyl-[acp] ⇌ a 3-oxo-stearoyl-[acp] + CO(2) + holo-[acyl-carrier protein] in the intracellular. RXN3O-1803, encoded by MetaCyc_GH1A_4680_MONOMER or MetaCyc_GH1A_350_MONOMER or MetaCyc_GH1A_2253_MONOMER.
- H(+) + a palmitoyl-[acp] + malonyl-CoA ⇌ a 3-oxo-stearoyl-[acp] + CoA + CO(2) in the intracellular. MNXR63788_i (EC 2.3.1.41), encoded by MetaCyc_GH1A_4680_MONOMER or MetaCyc_GH1A_350_MONOMER or MetaCyc_GH1A_2253_MONOMER or MetaCyc_GH1A_2251_MONOMER or MetaCyc_GH1A_2417_MONOMER.
- H(+) + a 3-oxo-stearoyl-[acp] + NADPH ⇌ a (R)-3-hydroxystearoyl-[acp] + NADP(+) in the intracellular. MNXR23932_i (EC 1.1.1.100), encoded by MetaCyc_GH1A_1909_MONOMER.
- a trans-octadec-2-enoyl-[acp] + H2O ⇌ a (R)-3-hydroxystearoyl-[acp] in the intracellular. MNXR23933_i (EC 4.2.1.59), no gene assigned.
- H(+) + a cis,cis-delta11,29-3-oxo-C48:2-[acp] + NADPH ⇌ a cis,cis-delta11,29-3-hydroxy C48:2-[acp] + NADP(+) in the intracellular. MNXR64085_i (EC 1.1.1.100), encoded by MetaCyc_GH1A_1909_MONOMER.
- glycolaldehyde + H(+) + NADPH ⇌ ethylene glycol + NADP(+) in the intracellular. RXN-14023, encoded by MetaCyc_GH1A_81_MONOMER or MetaCyc_GH1A_142_MONOMER or MetaCyc_GH1A_353_MONOMER or MetaCyc_GH1A_577_MONOMER or MetaCyc_GH1A_1300_MONOMER or MetaCyc_GH1A_2845_MONOMER or MetaCyc_GH1A_2856_MONOMER or MetaCyc_GH1A_3110_MONOMER or MetaCyc_GH1A_3192_MONOMER or MetaCyc_GH1A_3364_MONOMER or MetaCyc_GH1A_3391_MONOMER or MetaCyc_GH1A_3553_MONOMER or MetaCyc_GH1A_3642_MONOMER or MetaCyc_GH1A_3674_MONOMER or MetaCyc_GH1A_3732_MONOMER or MetaCyc_GH1A_3745_MONOMER.
- H(+) + a cis,cis-delta21,39-3-oxo-C58:2-[acp] + NADPH ⇌ a cis,cis-delta21,39-3-hydroxyC58:2-[acp] + NADP(+) in the intracellular. MNXR64074_i (EC 1.1.1.100), encoded by MetaCyc_GH1A_1909_MONOMER.
- H(+) + NADPH + 2,5-didehydro-D-gluconate ⇌ NADP(+) + 2-dehydro-D-gluconate in the intracellular. 2-dehydro-D-gluconate:NADP+ 2-oxidoreductase (EC 1.1.1.274), encoded by MetaCyc_GH1A_2150_MONOMER or MetaCyc_GH1A_3066_MONOMER. KEGG R05823.
- H(+) + a cis,cis-delta7,19-3-oxo-C38:2-[acp] + NADPH ⇌ a cis,cis-delta7,19-3-hydroxyC38:2-[acp] + NADP(+) in the intracellular. MNXR64040_i (EC 1.1.1.100), encoded by MetaCyc_GH1A_1909_MONOMER.
- H(+) + oxalatosuccinate(3-) + NADPH ⇌ D-threo-isocitrate(3-) + NADP(+) in the intracellular. MNXR5632_i (EC 1.1.1.-, 1.1.1.42), encoded by MetaCyc_GH1A_1192_MONOMER.
- H2O + cis-aconitate(3-) ⇌ D-threo-isocitrate(3-) in the intracellular. MNXR444_i (EC 4.2.1.3), no gene assigned.
- D-threo-isocitrate(3-) + NADP(+) ⇌ CO(2) + 2-oxoglutarate + NADPH in the intracellular. MNXR3069_i (EC 1.1.1.42), encoded by MetaCyc_GH1A_1192_MONOMER.
- H(+) + 2-oxoglutarate + an aminated amine donor ⇌ L-glutamate + a deaminated amine donor in the intracellular. MNXR62712_i (EC 2.6.1.-), no gene assigned.
- H(+) + an aminated amine donor + 3-[(1S)-cyclohex-3-en-1-yl)]-2-oxopropanoate ⇌ L-3-cyclohex-2'-enylalanine + a deaminated amine donor in the intracellular. MNXR62456_i (EC 2.6.1.-), no gene assigned.
- H(+) + 2 CoA + CO(2) + salinosporamide A ⇌ chloroethylmalonyl-CoA + L-3-cyclohex-2'-enylalanine + acetyl-CoA(4-) in the intracellular. MNXR62457_i, encoded by MetaCyc_GH1A_1783_MONOMER.
- NADH(2-) + 4-chloro-crotonyl-CoA + CO(2) ⇌ chloroethylmalonyl-CoA + NAD(+) in the intracellular. MNXR21672_i (EC 1.1.1.-), no gene assigned.
- H(+) + NADH(2-) + keto-D-fructose ⇌ D-mannitol + NAD(+) in the intracellular. MNXR20535_i (EC 1.1.1.67), encoded by MetaCyc_GH1A_797_MONOMER or MetaCyc_GH1A_1025_MONOMER or MetaCyc_GH1A_1753_MONOMER.
- H(+) + NADH(2-) + D-mannopyranose ⇌ D-mannitol + NAD(+) in the intracellular. mannitol:NAD+ 1-oxidoreductase (EC 1.1.1.255), encoded by MetaCyc_GH1A_797_MONOMER or MetaCyc_GH1A_1025_MONOMER or MetaCyc_GH1A_1753_MONOMER. KEGG R07135.
- H(+) + NADH(2-) + 3,24-dioxocholest-4-en-26-oyl-CoA ⇌ NAD(+) + 24-hydroxy-3-oxocholest-4-en-26-oyl-CoA in the intracellular. MNXR22320_i (EC 1.1.1.35), encoded by MetaCyc_GH1A_1677_MONOMER.
- H(+) + NADH(2-) + a trans-octadec-2-enoyl-[acp] ⇌ a stearoyl-[acp] + NAD(+) in the intracellular. MNXR23934_i (EC 1.3.1.9), no gene assigned.
- DNA + NAD(+) + (deoxynucleotides)(m) ⇌ AMP + beta-nicotinamide D-ribonucleotide + (deoxynucleotides)(m) in the intracellular. MNXR61938_i (EC 6.5.1.2), encoded by MetaCyc_GH1A_1366_MONOMER or MetaCyc_GH1A_4457_MONOMER.
- diphosphate(3-) + AMP + deoxyribonucleotide ⇌ deoxyribonucleotide + ATP + (deoxynucleotides)(m) in the intracellular. MNXR61937_i (EC 6.5.1.1), encoded by MetaCyc_GH1A_524_MONOMER or MetaCyc_GH1A_2645_MONOMER.
- H2O + fatty aldehyde + NAD(+) ⇌ 2 H(+) + NADH(2-) + a straight chain 2,3,4-saturated fatty acid in the intracellular. MNXR64148_i (EC 1.2.1.-), no gene assigned.
- H(+) + NADH(2-) + 2D-2,3,5/4,6-pentahydroxycyclohexanone ⇌ myo-inositol + NAD(+) in the intracellular. MNXR37199_i (EC 1.1.1.18), encoded by MetaCyc_GH1A_123_MONOMER or MetaCyc_GH1A_149_MONOMER or MetaCyc_GH1A_961_MONOMER.
- H2O + 1D-myo-inositol (2) monophosphate ⇌ myo-inositol + phosphate in the intracellular. MNXR63326_i, no gene assigned.
- H2O + myo-inositol monophosphate ⇌ myo-inositol + phosphate in the intracellular. MNXR37344_i (EC 3.1.3.25), encoded by MetaCyc_GH1A_1367_MONOMER or MetaCyc_GH1A_2438_MONOMER.
- H2O + 1D-myo-inositol 6-phosphate(2-) ⇌ myo-inositol + phosphate in the intracellular. MNXR58022_i (EC 3.1.3.25), no gene assigned.
- myo-inositol + phosphate ⇌ 1D-myo-inositol (5)-monophosphate + H2O in the intracellular. MNXR62244_i (EC 3.1.3.25), no gene assigned.
- 5,6,7,8-tetrahydrobiopterin + NAD(+) ⇌ H(+) + NADH(2-) + 7,8-dihydrobiopterin in the intracellular. MNXR37719_i (EC 1.5.1.-), no gene assigned.
- 4a-hydroxytetrahydrobiopterin ⇌ H2O + 7,8-dihydrobiopterin in the intracellular. MNXR37718_i (EC 4.2.1.96), encoded by MetaCyc_GH1A_1761_MONOMER.
- 2 H(+) + AMP + NMNH ⇌ NADH(2-) + H2O in the intracellular. MNXR9877_i (EC 3.6.1.18, 3.6.1.22, 3.6.1.9), encoded by MetaCyc_GH1A_1654_MONOMER.
- H(+) + NADH(2-) + beta-D-fructofuranose 6-phosphate(2-) ⇌ NAD(+) + D-mannitol 1-phosphate in the intracellular. MNXR37190_i (EC 1.1.1.17), encoded by MetaCyc_GH1A_3853_MONOMER.
- NAD(+) ⇌ cyclic ADP-ribose: C15H20N5O13P2 + nicotinamide in the intracellular. RXN-13872, no gene assigned.
- cyclic ADP-ribose: C15H20N5O13P2 + H2O ⇌ ADP-D-ribose + H(+) in the intracellular. RXN-13873, no gene assigned.
- H(+) + NADH(2-) + 3,22-dioxochol-4-en-24-oyl-CoA ⇌ NAD(+) + 22-hydroxy-3-oxochol-4-en-24-oyl-CoA in the intracellular. MNXR22324_i (EC 1.1.1.35), encoded by MetaCyc_GH1A_1677_MONOMER.
- H(+) + NADH(2-) + bicarbonate + propanoyl-CoA ⇌ CoA + H2O + NAD(+) + (S)-methylmalonate semialdehyde in the intracellular. MNXR62331_i (EC 1.2.1.27), no gene assigned.
- (R)-methylmalonate-semialdehyde ⇌ (S)-methylmalonate semialdehyde in the intracellular. RXN-14056, no gene assigned.
- H(+) + NADH(2-) + a [2-oxoglutarate dehydrogenase E2 protein] N6-lipoyl-L-lysine ⇌ a [2-oxoglutarate dehydrogenase E2 protein] N6-dihydrolipoyl-L-lysine + NAD(+) in the intracellular. MNXR22917_i (EC 1.8.1.4), encoded by MetaCyc_GH1A_1636_MONOMER.
- H(+) + NADH(2-) + an [apo BCAA dehydrogenase E2 protein] N6-lipoyl-L-lysine ⇌ an [apo BCAA dehydrogenase E2 protein] N6-dihydrolipoyl-L-lysine + NAD(+) in the intracellular. MNXR22918_i (EC 1.8.1.4), encoded by MetaCyc_GH1A_1636_MONOMER.
- H(+) + NADH(2-) + S-formylmycothiol ⇌ S-(hydroxymethyl)mycothiol + NAD(+) in the intracellular. S-(hydroxymethyl)mycothiol:NAD+ oxidoreductase (EC 1.1.1.306), encoded by MetaCyc_GH1A_3530_MONOMER. KEGG R09129.
- formaldehyde + mycothiol ⇌ S-(hydroxymethyl)mycothiol in the intracellular. MNXR22760_i (EC 1.1.1.306), no gene assigned.
- H(+) + NADH(2-) + a [lipoyl-carrier protein] N6-lipoyl-L-lysine ⇌ a [lipoyl-carrier protein] N6-dihydrolipoyl-L-lysine + NAD(+) in the intracellular. MNXR61473_i (EC 1.8.1.4), encoded by MetaCyc_GH1A_1636_MONOMER.
- H(+) + NADH(2-) + propanoyl-CoA ⇌ CoA + NAD(+) + propanal in the intracellular. MNXR62675_i (EC 1.2.1.-), no gene assigned.
- H(+) + NADH(2-) + lipoamide ⇌ (R)-dihydrolipoamide + NAD(+) in the intracellular. Dihydrolipoamide:NAD+ oxidoreductase (EC 1.8.1.4), encoded by MetaCyc_GH1A_1636_MONOMER. KEGG R01698.
- H(+) + NADH(2-) + 2-methylacetoacetyl-CoA(4-) ⇌ 2-methyl-3-hydroxybutyryl-CoA + NAD(+) in the intracellular. MNXR61443_i (EC 1.1.1.178), encoded by MetaCyc_GH1A_747_MONOMER.
- H2O + 2-methylbut-2-enoyl-CoA ⇌ 2-methyl-3-hydroxybutyryl-CoA in the intracellular. MNXR64201_i (EC 4.2.1.17), encoded by MetaCyc_GH1A_640_MONOMER or MetaCyc_GH1A_3016_MONOMER or MetaCyc_GH1A_3110_MONOMER or MetaCyc_GH1A_3119_MONOMER or MetaCyc_GH1A_3367_MONOMER.
- H(+) + NADH(2-) + a [pyruvate dehydrogenase E2 protein] N6-lipoyl-L-lysine ⇌ a [pyruvate dehydrogenase E2 protein] N6-dihydrolipoyl-L-lysine + NAD(+) in the intracellular. MNXR24110_i (EC 1.8.1.4), encoded by MetaCyc_GH1A_729_MONOMER or MetaCyc_GH1A_1636_MONOMER or MetaCyc_GH1A_2248_MONOMER.
- CoA + a [pyruvate dehydrogenase E2 protein] N6-S-acetyldihydrolipoyl-L-lysine ⇌ a [pyruvate dehydrogenase E2 protein] N6-dihydrolipoyl-L-lysine + acetyl-CoA(4-) in the intracellular. MNXR24111_i (EC 2.3.1.12), encoded by MetaCyc_GH1A_729_MONOMER or MetaCyc_GH1A_2248_MONOMER.
- CoA + β-ketovaleryl-CoA ⇌ acetyl-CoA(4-) + propanoyl-CoA in the intracellular. MNXR62625_i (EC 2.3.1.9), encoded by MetaCyc_GH1A_1928_MONOMER or MetaCyc_GH1A_1889_MONOMER or MetaCyc_GH1A_2752_MONOMER or MetaCyc_GH1A_3120_MONOMER or MetaCyc_GH1A_3914_MONOMER or MetaCyc_GH1A_4697_MONOMER.
- CoA + 3alpha,7alpha,12alpha-trihydroxy-24-oxo-5beta-cholestan-26-oyl-CoA(4-) ⇌ choloyl-CoA + propanoyl-CoA in the intracellular. MNXR61505_i (EC 2.3.1.176), encoded by MetaCyc_GH1A_653_MONOMER.
- diphosphate(3-) + AMP + propanoyl-CoA ⇌ CoA + ATP + propionate in the intracellular. MNXR62077_i (EC 6.2.1.17), encoded by MetaCyc_GH1A_1556_MONOMER.
- CoA + 3,24-dioxocholest-4-en-26-oyl-CoA ⇌ 3-oxochol-4-en-24-oyl-CoA + propanoyl-CoA in the intracellular. MNXR62672_i (EC 2.3.1.176), encoded by MetaCyc_GH1A_653_MONOMER.
- CoA + 3α,7α-dihydroxy-24-oxo-5β-cholestanoyl CoA ⇌ chenodeoxycholoyl-CoA + propanoyl-CoA in the intracellular. MNXR63834_i (EC 2.3.1.176), encoded by MetaCyc_GH1A_653_MONOMER.
- H2O + oxaloacetate + propanoyl-CoA ⇌ H(+) + CoA + (2S,3S)-2-methylcitrate(3-) in the intracellular. MNXR61478_i (EC 2.3.3.5), encoded by MetaCyc_GH1A_1552_MONOMER.
- (Z)-but-2-ene-1,2,3-tricarboxylate + H2O ⇌ (2S,3S)-2-methylcitrate(3-) in the intracellular. MNXR33677_i (EC 4.2.1.79), encoded by MetaCyc_GH1A_1554_MONOMER.
- 3 H(+) + acetyl-CoA(4-) + 3-hydroxyadipyl-CoA ⇌ CoA + 2-[(1R,6S)-1,6-dihydroxycyclohexa-2,4-dien-1-yl]acetyl-coA + 2 H2O in the intracellular. MNXR55229_i, encoded by MetaCyc_GH1A_640_MONOMER or MetaCyc_GH1A_3016_MONOMER or MetaCyc_GH1A_3119_MONOMER or MetaCyc_GH1A_3367_MONOMER.
- H(+) + CoA + mycothiol ⇌ acetyl-CoA(4-) + desacetylmycothiol in the intracellular. MNXR38024_i (EC 2.3.1.189), encoded by MetaCyc_GH1A_2779_MONOMER.
- a biotinylated [BCCP dimer] + malonyl-CoA ⇌ a carboxylated-biotinylated [BCCP dimer] + acetyl-CoA(4-) in the intracellular. MNXR63875_i (EC 6.4.1.2), no gene assigned.
- H(+) + CoA + H2O + N-acetylglutaminylglutamine ⇌ acetyl-CoA(4-) + 2 L-glutamine zwitterion in the intracellular. MNXR63000_i, no gene assigned.
- CoA + 3-oxo-5,6-dehydrosuberyl-CoA ⇌ acetyl-CoA(4-) + 2,3-dehydroadipyl-CoA in the intracellular. MNXR63950_i (EC 2.3.1.16, 2.3.1.n11), encoded by MetaCyc_GH1A_3120_MONOMER.
- H2O + 2,3-dehydroadipyl-CoA ⇌ 3-hydroxyadipyl-CoA in the intracellular. MNXR63951_i (EC 4.2.1.17), encoded by MetaCyc_GH1A_640_MONOMER or MetaCyc_GH1A_3016_MONOMER or MetaCyc_GH1A_3110_MONOMER or MetaCyc_GH1A_3119_MONOMER or MetaCyc_GH1A_3367_MONOMER.
- CoA + 3-oxo-fatty acyl-CoA(4-) ⇌ acetyl-CoA(4-) + a 2,3,4-saturated fatty acyl CoA in the intracellular. MNXR61995_i (EC 2.3.1.16), encoded by MetaCyc_GH1A_1678_MONOMER.
- H2O + a 2,3,4-saturated fatty acyl CoA ⇌ H(+) + CoA + a 2,3,4-saturated fatty acid in the intracellular. MNXR64197_i (EC 3.1.2.2), encoded by MetaCyc_GH1A_2212_MONOMER.
- H2O + fatty aldehyde + NAD(+) ⇌ 2 H(+) + NADH(2-) + a 2,3,4-saturated fatty acid in the intracellular. MNXR64144_i (EC 1.2.1.-), encoded by MetaCyc_GH1A_88_MONOMER.
- CoA + (S)-3-methyl-2-oxovalerate + NAD(+) ⇌ NADH(2-) + CO(2) + 2-methylbutanoyl-CoA in the intracellular. (S)-3-methyl-2-oxopentanoate:NAD+ 2-oxidoreductase (CoA-methylbutanoylating) (EC 1.2.1.-, 1.2.1.25), encoded by MetaCyc_GH1A_1636_MONOMER. KEGG R03171.
- an oxidized electron-transfer flavoprotein + 2-methylbutanoyl-CoA ⇌ a reduced electron-transfer flavoprotein + 2-methylbut-2-enoyl-CoA in the intracellular. MNXR36760_i (EC 1.3.8.5), no gene assigned.
- crotonoyl-CoA(4-) + a reduced electron-transfer flavoprotein ⇌ an oxidized electron-transfer flavoprotein + butanoyl-CoA in the intracellular. MNXR20180_i (EC 1.3.8.1), no gene assigned.
- CoA + 3-oxohexanoyl-CoA ⇌ acetyl-CoA(4-) + butanoyl-CoA in the intracellular. MNXR62627_i (EC 2.3.1.16), no gene assigned.
- H2O + 3-[(3aS,4S,5R,7aS)-5-hydroxy-7a-methyl-1-oxo-octahydro-1H-inden-4-yl]-3-oxopropanoyl-CoA ⇌ H(+) + 3-[(3aS,4S,5R,7aS)-5-hydroxy-7a-methyl-1-oxo-octahydro-1H-indene-4-carboxylate + acetyl-CoA(4-) in the intracellular. MNXR22346_i (EC 3.1.2.-), no gene assigned.
- CoA + 3-oxodecanoyl-CoA ⇌ acetyl-CoA(4-) + octanoyl-CoA(4-) in the intracellular. MNXR63113_i (EC 2.3.1.16), no gene assigned.
- CoA + 4-hydroxybenzoyl-acetyl-CoA ⇌ acetyl-CoA(4-) + 4-hydroxybenzoyl-CoA(4-) in the intracellular. MNXR21332_i (EC 2.3.1.16), encoded by MetaCyc_GH1A_1678_MONOMER.
- CoA + 3,22-dioxochol-4-en-24-oyl-CoA ⇌ acetyl-CoA(4-) + 3-oxo-23,24-bisnorchol-4-en-22-oyl-CoA in the intracellular. MNXR22325_i (EC 2.3.1.16), encoded by MetaCyc_GH1A_1678_MONOMER.
- H(+) + ADP + phosphate + malonyl-CoA ⇌ acetyl-CoA(4-) + ATP + bicarbonate in the intracellular. MNXR61852_i (EC 6.4.1.2), encoded by MetaCyc_GH1A_278_MONOMER.
- oxaloacetate + phosphate ⇌ bicarbonate + phosphoenolpyruvate in the intracellular. MNXR6776_i (EC 4.1.1.31), encoded by MetaCyc_GH1A_751_MONOMER.
- CoA + acetoacetyl-CoA ⇌ 2 acetyl-CoA(4-) in the intracellular. MNXR61851_i (EC 2.3.1.9), encoded by MetaCyc_GH1A_1928_MONOMER or MetaCyc_GH1A_1889_MONOMER or MetaCyc_GH1A_2752_MONOMER or MetaCyc_GH1A_3120_MONOMER or MetaCyc_GH1A_3914_MONOMER or MetaCyc_GH1A_4697_MONOMER.
- H(+) + (3E)-5-oxopent-3-ene-1,2,5-tricarboxylate ⇌ CO(2) + 2-oxohept-3-enedioate in the intracellular. MNXR7076_i (EC 4.1.1.68), encoded by MetaCyc_GH1A_137_MONOMER or MetaCyc_GH1A_596_MONOMER.
- H(+) + pyruvate + a [pyruvate dehydrogenase E2 protein] N6-lipoyl-L-lysine ⇌ CO(2) + a [pyruvate dehydrogenase E2 protein] N6-S-acetyldihydrolipoyl-L-lysine in the intracellular. MNXR24112_i (EC 1.2.4.1), encoded by MetaCyc_GH1A_729_MONOMER or MetaCyc_GH1A_2248_MONOMER or MetaCyc_GH1A_1425_MONOMER or MetaCyc_GH1A_2962_MONOMER or MetaCyc_GH1A_3883_MONOMER.
- Thiamine diphosphate + a [pyruvate dehydrogenase E2 protein] N6-S-acetyldihydrolipoyl-L-lysine ⇌ a [pyruvate dehydrogenase E2 protein] N6-lipoyl-L-lysine + 2-Hydroxyethyl-ThPP in the intracellular. MNXR62612_i, encoded by MetaCyc_GH1A_729_MONOMER or MetaCyc_GH1A_2248_MONOMER or MetaCyc_GH1A_1425_MONOMER or MetaCyc_GH1A_2962_MONOMER or MetaCyc_GH1A_3883_MONOMER.
- pyruvate + 2-Hydroxyethyl-ThPP ⇌ H(+) + 2-acetyllactate + Thiamine diphosphate in the intracellular. 2-Acetolactate pyruvate-lyase (carboxylating) (EC 2.2.1.6), encoded by Achl_0968 or Achl_2278 or Achl_2279. KEGG R03050, R04672.
- 3 H(+) + 4-coumaroyl-CoA + 3 malonyl-CoA ⇌ 4 CoA + 2',4,4',6'-tetrahydroxychalcone + 3 CO(2) in the intracellular. MNXR62047_i (EC 2.3.1.74), encoded by MetaCyc_GH1A_1977_MONOMER.
- 2 H(+) + L-2-amino-3-oxobutanoate ⇌ ammonioacetone + CO(2) in the intracellular. R03758 (EC 1.1.1.103), no gene assigned. KEGG R03758.
- H(+) + L-tartrate ⇌ CO(2) + D-glycerate in the intracellular. (R,R)-tartrate carboxy-lyase (D-glycerate-forming) (EC 4.1.1.73), encoded by MetaCyc_GH1A_446_MONOMER. KEGG R01751.
- H(+) + formate ⇌ CO(2) + H2 in the intracellular. R09094, encoded by MetaCyc_GH1A_1336_MONOMER. KEGG R09094.
- H(+) + a dodecanoyl-[acp] + malonyl-CoA ⇌ CoA + CO(2) + a 3-oxo-myristoyl-[acp] in the intracellular. MNXR63796_i (EC 2.3.1.41), encoded by MetaCyc_GH1A_4680_MONOMER or MetaCyc_GH1A_350_MONOMER or MetaCyc_GH1A_2253_MONOMER or MetaCyc_GH1A_2251_MONOMER or MetaCyc_GH1A_2417_MONOMER.
- 8 CoA + 8 CO(2) + octaketide ⇌ a polyketide synthase containing an [acp] domain + 8 malonyl-CoA in the intracellular. MNXR63992_i (EC 2.3.1.-), no gene assigned.
- H(+) + dehydroprephenate ⇌ CO(2) + H2O + 3-(cyclohexa-1,3-dien-1-yl)-2-oxopropanoate in the intracellular. MNXR21674_i, no gene assigned.
- AH2 + 3-(cyclohexa-1,3-dien-1-yl)-2-oxopropanoate ⇌ an oxidized electron acceptor + 3-[(1S)-cyclohex-3-en-1-yl)]-2-oxopropanoate in the intracellular. MNXR62455_i, no gene assigned.
- 2 H2O + linoleate + an oxidized electron acceptor ⇌ AH2 + oleate + dioxygen in the intracellular. MNXR58323_i (EC 1.14.19.-, 1.14.19.6), encoded by MetaCyc_GH1A_3288_MONOMER.
- 2 H(+) + 2-iminoacetate + 5'-deoxyadenosine + L-methionine zwitterion + 4-methylphenol + an oxidized electron acceptor ⇌ S-adenosyl-L-methionine + AH2 + L-tyrosine zwitterion in the intracellular. MNXR57578_i (EC 4.1.99.19), no gene assigned.
- 2 H2O + an oxidized electron acceptor ⇌ hydrogen peroxide + AH2 in the intracellular. donor:hydrogen-peroxide oxidoreductase (EC 1.11.1.16, 1.11.1.21, 1.11.1.7), encoded by MetaCyc_GH1A_3423_MONOMER. KEGG R03532.
- AH2 + (S)-DNPA ⇌ 5-Deoxodihydrokalafungin + an oxidized electron acceptor in the intracellular. MNXR63994_i, no gene assigned.
- AH2 + prephenate ⇌ dehydroprephenate + an oxidized electron acceptor in the intracellular. MNXR62454_i, no gene assigned.
- 2 H2O + chlorite + an oxidized electron acceptor ⇌ H(+) + perchlorate + AH2 in the intracellular. MNXR62396_i (EC 1.97.1.-), no gene assigned.
- H(+) + H2O + chlorite + an oxidized electron acceptor ⇌ AH2 + chlorate in the intracellular. Chlorite:acceptor oxidoreductase (EC 1.97.1.1), no gene assigned. KEGG R03575.
- H(+) + S-adenosyl-L-homocysteine + a [protein]-N5-methyl-L-glutamine ⇌ S-adenosyl-L-methionine + a [protein]-L-glutamine in the intracellular. MNXR24116_i, encoded by MetaCyc_GH1A_486_MONOMER or MetaCyc_GH1A_2400_MONOMER.
- an alkylamine + a [protein]-L-glutamine ⇌ NH4(+) + a protein-N5-alkylglutamine in the intracellular. MNXR61515_i (EC 2.3.2.13), encoded by MetaCyc_GH1A_1301_MONOMER or MetaCyc_GH1A_1358_MONOMER or MetaCyc_GH1A_1921_MONOMER or MetaCyc_GH1A_2339_MONOMER.
- 2 H(+) + H2O + dioxygen + 4-Imidazolone-5-propanoate ⇌ NH4(+) + formate + 4-oxoglutaramate in the intracellular. MNXR63351_i, no gene assigned.
- H2O + GTP ⇌ H(+) + formate + 7,8-dihydroneopterin 3'-triphosphate(4-) in the intracellular. GTP 7,8-8,9-dihydrolase (EC 3.5.4.16), encoded by MetaCyc_GH1A_318_MONOMER. KEGG R00424.
- H2O + formyl-isoglutamine ⇌ formate + L-isoglutamine in the intracellular. MNXR22864_i, no gene assigned.
- H(+) + formate + mycothiol ⇌ S-formylmycothiol + H2O in the intracellular. MNXR3633_i, no gene assigned.
- H2O + formyl-L-methionyl peptide ⇌ H(+) + formate + methionyl peptide in the intracellular. Formyl-L-methionyl peptide amidohydrolase (EC 3.5.1.88), encoded by MetaCyc_GH1A_1973_MONOMER or MetaCyc_GH1A_1700_MONOMER or MetaCyc_GH1A_2230_MONOMER. KEGG R05635.
- ADP + an N10-formyl-tetrahydrofolate + phosphate ⇌ a tetrahydrofolate-glutamate + ATP + formate in the intracellular. MNXR22734_i (EC 6.3.4.3), encoded by MetaCyc_GH1A_2663_MONOMER.
- H(+) + N(2)-formyl-N(1)-(5-phospho-D-ribosyl)glycinamide(2-) + ADP + phosphate ⇌ ATP + formate + N(1)-(5-phospho-D-ribosyl)glycinamide(1-) in the intracellular. glycinamide ribonucleotide transformylase (EC 2.1.2.-), encoded by MetaCyc_GH1A_1186_MONOMER. KEGG R06974.
- 3 H(+) + 5'-deoxyadenosine + formate + L-methionine zwitterion + 4-amino-2-methyl-5-phosphonatomethylpyrimidine(2-) + carbon monoxide ⇌ S-adenosyl-L-methionine + 5-amino-1-(5-phosphonato-D-ribosyl)imidazol-3-ium in the intracellular. MNXR57577_i (EC 4.1.99.17), encoded by MetaCyc_GH1A_2272_MONOMER.
- H(+) + S-adenosyl-L-methionine + cobalt-precorrin-3 ⇌ S-adenosyl-L-homocysteine + cobalt-precorrin-4 in the intracellular. MNXR37816_i (EC 2.1.1.131), encoded by MetaCyc_GH1A_1299_MONOMER.
- H(+) + S-adenosyl-L-homocysteine + a phospholipid cyclopropane fatty acid ⇌ a phospholipid olefinic fatty acid + S-adenosyl-L-methionine in the intracellular. S-Adenosyl-L-methionine:unsaturated-phospholipid methyltransferase (cyclizing) (EC 2.1.1.79), encoded by MetaCyc_GH1A_2174_MONOMER or MetaCyc_GH1A_2158_MONOMER. KEGG R03411.
- trans-aconitate(3-) + S-adenosyl-L-methionine ⇌ S-adenosyl-L-homocysteine + (2E)-3-(methoxycarbonyl)pent-2-enedioate(2-) in the intracellular. S-adenosyl-L-methionine:(E)-prop-1-ene-1,2,3-tricarboxylate 2'-O-methyltransferase (EC 2.1.1.144), encoded by MetaCyc_GH1A_1853_MONOMER. KEGG R05763.
- S-adenosyl-L-homocysteine + a methylated methyl acceptor ⇌ S-adenosyl-L-methionine + a demethylated methyl acceptor in the intracellular. MNXR49698_i (EC 2.1.1.-), no gene assigned.
- 5'-chloro-5'-deoxyadenosine + L-methionine zwitterion ⇌ S-adenosyl-L-methionine + Cl(-) in the intracellular. S-adenosyl-L-methionine:chloride adenosyltransferase (EC 2.5.1.94), no gene assigned. KEGG R09639.
- dioxygen + Cl(-) ⇌ chlorite in the intracellular. chloride:oxygen oxidoreductase (EC 1.13.11.49), encoded by MetaCyc_GH1A_2543_MONOMER. KEGG R05721.
- a tetrahydrofolate-glutamate + ATP + L-glutamate ⇌ a tetrahydrofolate-glutamate + ADP + phosphate in the intracellular. MNXR37108_i (EC 6.3.2.17), encoded by MetaCyc_GH1A_2191_MONOMER.
- H(+) + NH4(+) ⇌ NH4(+) in the intracellular. MNXR24226_i, no gene assigned.
- H(+) + N-acetylmuramoyl-L-alanyl-D-glutamyl-L-lysyl-D-alanine-diphosphoundecaprenyl-N-acetylglucosamine + NH4(+) ⇌ H(+) + N-acetylmuramoyl-L-alanyl-D-isoglutaminyl-L-lysyl-D-alanyl-diphosphoundecaprenyl-N-acetylglucosamine + H2O in the intracellular. MNXR21404_i, no gene assigned.
- H(+) + N-acetylmuramoyl-L-alanyl-D-isoglutaminyl-N-(β-D-asparatyl)-L-lysyl-D-alanine-diphosphoundecaprenyl-N-acetylglucosamine + ADP + phosphate ⇌ N-acetylmuramoyl-L-alanyl-D-isoglutaminyl-L-lysyl-D-alanyl-diphosphoundecaprenyl-N-acetylglucosamine + ATP + D-aspartate(1-) in the intracellular. MNXR21403_i (EC 6.3.1.12), no gene assigned.
- 4 H(+) + H2O + 4 porphobilinogen(1-) ⇌ 4 H(+) + 4 NH4(+) + hydroxymethylbilane in the intracellular. MNXR37222_i (EC 2.5.1.61), encoded by MetaCyc_GH1A_2541_MONOMER.
- H2O + uroporphyrinogen III(8-) ⇌ hydroxymethylbilane in the intracellular. MNXR32575_i (EC 4.2.1.75), encoded by MetaCyc_GH1A_1327_MONOMER or MetaCyc_GH1A_2540_MONOMER.
- H2O + dioxygen + an alkylamine ⇌ H(+) + NH4(+) + hydrogen peroxide + aldehyde in the intracellular. RCH2NH2:oxygen oxidoreductase(deaminating)(flavin-containing) (EC 1.4.3.10, 1.4.3.12, 1.4.3.21, 1.4.3.22, 1.4.3.4, 1.4.3.5, 1.4.3.8), encoded by MetaCyc_GH1A_43_MONOMER or MetaCyc_GH1A_1208_MONOMER or MetaCyc_GH1A_2160_MONOMER or MetaCyc_GH1A_3645_MONOMER. KEGG R01853, R06133.
- H2O + dioxygen + monoamine ⇌ hydrogen peroxide + aldehyde + an alkylamine in the intracellular. MNXR63782_i (EC 1.4.3.4), encoded by MetaCyc_GH1A_3630_MONOMER.
- H(+) + pyridoxal 5'-phosphate + 4 H2O + phosphate ⇌ NH4(+) + D-glyceraldehyde 3-phosphate + D-ribose 5-phosphate in the intracellular. pyridoxal 5'-phosphate synthase (glutamine hydrolyzing) (EC 4.3.3.6), encoded by MetaCyc_GH1A_2078_MONOMER. KEGG R10088.
- H(+) + pyridoxal 5'-phosphate + 3 H2O + L-glutamate + phosphate ⇌ L-glutamine zwitterion + D-glyceraldehyde 3-phosphate + D-ribose 5-phosphate in the intracellular. pyridoxal 5'-phosphate synthase (glutamine hydrolyzing) (EC 4.3.3.6), encoded by MetaCyc_GH1A_2078_MONOMER. KEGG R10089.